Path2Models BMID000000141521: Retinol metabolism
Organism: Bacillus subtilis subsp. spizizenii (strain TU-B-10)
2 reactions and 1 gene.
The model assigns no subsystems; reactions are grouped by the KEGG pathway of their KEGG reaction, so a group may be only a fragment of its pathway. Arrows are two-way because the pipeline did not curate directions.

1. retinol:NAD+ oxidoreductase, EC 1.1.1.1, 1.1.1.105
   H(+) + NADH(2-) + retinal <=> all-trans-retinol + NAD(+)  (intracellular)
   Genes: GYO_RS35510 [GYO_2928]
   KEGG R02124

2. retinol: NADP+ oxidoreductase, EC 1.1.1.-, 1.1.1.105, 1.1.1.300
   H(+) + retinal + NADPH <=> all-trans-retinol + NADP(+)  (intracellular)
   Genes: GYO_RS35510 [GYO_2928]
   KEGG R08379